Selenoamino acid metabolism in an organism or community that the file does not name
Subsystem of SRR9274896.asm1 (Gibbons-Lab/2021_microbiome_course_data), a genome-scale metabolic model of an organism or community that the file does not name. It holds 6 reactions and 6 genes.
The model file names no subsystems; reactions are grouped by the subsystem or pathway that their identifiers have in BiGG, VMH, KEGG or MetaCyc, so a group may be only a fragment of its pathway.

1. Se-Adenosylselenohomocysteine hydrolase (SEAHCYSHYD), EC 3.3.1.1
   H2O + Se-Adenosylselenohomocysteine -> Adenosine + Selenohomocysteine  (cytosol)
   Genes: k141_145_4

2. Se-Adenosylselenohomocysteine hydrolase (SEAHCYSHYD_1), EC 3.3.1.1
   H2O + Se-Adenosylselenohomocysteine <-> Adenosine + Selenohomocysteine  (cytosol)
   Genes: k141_145_4

3. Selenate adenylyltransferase (SELADT), EC 2.7.7.4
   ATP + H+ + Selenate -> Adenylylselenate + Diphosphate  (cytosol)
   Genes: k141_1198_3 or (k141_1022_4 and k141_1198_2)

4. Adenylyl-selenate kinase (ADSELK), EC 2.7.1.25
   Adenylylselenate + ATP -> 3'-Phosphoadenylylselenate + ADP + H+  (cytosol)
   Genes: k141_1198_3 or (k141_1022_4 and k141_1198_2)

5. O3-Acetyl-L-serine acetate-lyase (adding hydrogen sulfide), cytosol (ACSERL), EC 2.5.1.47
   O-Acetyl-L-serine + Selenide -> Acetate + Selenocysteine  (cytosol)
   Genes: k141_198_20

6. Selenocysteine lyase (nadph) (SELCYSLY3)
   Nicotinamide adenine dinucleotide phosphate - reduced + Selenocysteine -> L-Alanine + Nicotinamide adenine dinucleotide phosphate + Selenide  (cytosol)
   Genes: k141_302_4

Genes: k141_198_20, k141_1198_3, k141_1022_4, k141_1198_2, k141_145_4, k141_302_4